Nucleotide excision repair - Spirosoma sp. SC4-14
KEGG pathway spio03420
Organism: Spirosoma sp. SC4-14 (Prokaryotes > Bacteria > Bacteroidota > Spirosoma)
The steps and any description are KEGG's general ones. This genome's genes are matched to them by orthology.
Only part of this genome's gene assignments is listed here.
Class: Genetic Information Processing > Replication and repair

## Genes
  ligA (WBJ53_10790): DNA ligase (NAD+) [K01972; EC 6.5.1.2]
  polA (WBJ53_21795): DNA polymerase I [K02335; EC 2.7.7.7]
  uvrB (WBJ53_03225): excinuclease ABC subunit B [K03702]
